A KEGG organism pathway
Organism: Thermofilum adornatum 1910b (Prokaryotes > Archaea > Thermoproteota > Thermofilum)
The steps and any description are KEGG's general ones. This genome's genes are matched to them by orthology.

Genes:
tfb (N186_04680): transcription initiation factor IIB [K03124]
N186_02890: hypothetical protein [K03124]
N186_02405: hypothetical protein [K03120]
N186_04905: hypothetical protein [K03136]
N186_00635: hypothetical protein [K10844; EC 5.6.2.3]
N186_03365: hypothetical protein [K10844; EC 5.6.2.3]
N186_05000: hypothetical protein [K10844; EC 5.6.2.3]

This pathway is Basal transcription factors - Thermofilum adornatum 1910b.
KEGG pathway thb03022
Class: Genetic Information Processing > Transcription
